A KEGG organism pathway
Organism: Dehalococcoides mccartyi DCMB5 (Prokaryotes > Bacteria > Chloroflexota > Dehalococcoides)
Derived from the reference map by orthology, which does not show that the pathway is active here.

Reaction sequence 1:
(1) IMP => Xanthosine 5'-phosphate. IMP + NAD+ + H2O <=> Xanthosine 5'-phosphate + NADH + H+ (R01130, EC 1.1.1.205). Catalysed by IMP dehydrogenase: dcmb_398.
(2) Xanthosine 5'-phosphate => GMP. ATP + Xanthosine 5'-phosphate + Ammonia <=> AMP + Diphosphate + GMP (R01230, EC 6.3.5.2). Catalysed by GMP synthase (glutamine-hydrolysing): guaA (dcmb_803). Alternatively: ATP + Xanthosine 5'-phosphate + L-Glutamine + H2O <=> AMP + Diphosphate + GMP + L-Glutamate (R01231, EC 6.3.5.2). Catalysed by GMP synthase (glutamine-hydrolysing): guaA.
(3) GMP <=> GDP. ATP + GMP <=> ADP + GDP (R00332, EC 2.7.4.8). Catalysed by guanylate kinase: gmk (dcmb_34).
(4) GDP <=> GTP. ATP + GDP <=> ADP + GTP (R00330, EC 2.7.4.6). Catalysed by nucleoside-diphosphate kinase: ndk (dcmb_406).

Reaction sequence 2:
(1) UMP <=> UDP. ATP + UMP <=> ADP + UDP (R00158, EC 2.7.4.22). Catalysed by uridylate kinase: pyrH (dcmb_389).
(2) UDP <=> UTP. ATP + UDP <=> ADP + UTP (R00156, EC 2.7.4.6). Catalysed by nucleoside-diphosphate kinase: ndk.
(3) UTP => CTP. ATP + UTP + Ammonia <=> ADP + Orthophosphate + CTP (R00571, EC 6.3.4.2). Catalysed by CTP synthase: pyrG (dcmb_1268). Alternatively: ATP + UTP + L-Glutamine + H2O <=> ADP + Orthophosphate + CTP + L-Glutamate (R00573, EC 6.3.4.2). Catalysed by CTP synthase: pyrG.
(4) CTP <=> CDP. ATP + CDP <=> ADP + CTP (R00570, EC 2.7.4.6). Catalysed by nucleoside-diphosphate kinase: ndk.

Reaction sequence 3:
(1) IMP => N6-(1,2-Dicarboxyethyl)-AMP. GTP + IMP + L-Aspartate <=> GDP + Orthophosphate + N6-(1,2-Dicarboxyethyl)-AMP (R01135, EC 6.3.4.4). Catalysed by adenylosuccinate synthase: purA (dcmb_911).
(2) N6-(1,2-Dicarboxyethyl)-AMP => AMP. N6-(1,2-Dicarboxyethyl)-AMP <=> Fumarate + AMP (R01083, EC 4.3.2.2). Catalysed by adenylosuccinate lyase: purB (dcmb_807).
(3) AMP <=> ADP. ATP + AMP <=> 2 ADP (R00127, EC 2.7.4.3). Catalysed by adenylate kinase: adk (dcmb_505).
(4) ADP <=> ATP. ATP + NDP <=> ADP + Nucleoside triphosphate (R00331, EC 2.7.4.6). Catalysed by nucleoside-diphosphate kinase: ndk.

Reaction sequence 4:
(1) ADP => dADP. dADP + Thioredoxin disulfide + H2O <=> Thioredoxin + ADP (R02017, EC 1.17.4.1). Catalysed by ribonucleoside-diphosphate reductase alpha chain: nrd1 (dcmb_249), nrd2 (dcmb_358), nrd3 (dcmb_629).
(2) dADP <=> dATP. ATP + dADP <=> ADP + dATP (R01137, EC 2.7.4.6). Catalysed by nucleoside-diphosphate kinase: ndk.
(3) New starting compound: GDP => dGDP. dGDP + Thioredoxin disulfide + H2O <=> GDP + Thioredoxin (R02019, EC 1.17.4.1). Catalysed by ribonucleoside-diphosphate reductase alpha chain: nrd1, nrd2, nrd3.
(4) dGDP <=> dGTP. ATP + dGDP <=> ADP + dGTP (R01857, EC 2.7.4.6). Catalysed by nucleoside-diphosphate kinase: ndk.
(5) New starting compound: CDP => dCDP. dCDP + Thioredoxin disulfide + H2O <=> Thioredoxin + CDP (R02024, EC 1.17.4.1). Catalysed by ribonucleoside-diphosphate reductase alpha chain: nrd1, nrd2, nrd3.
(6) dCDP <=> dCTP. ATP + dCDP <=> ADP + dCTP (R02326, EC 2.7.4.6). Catalysed by nucleoside-diphosphate kinase: ndk.
(7) New starting compound: UDP <=> dUDP. dUDP + Thioredoxin disulfide + H2O <=> Thioredoxin + UDP (R02018, EC 1.17.4.1). Catalysed by ribonucleoside-diphosphate reductase alpha chain: nrd1, nrd2, nrd3.
(8) dUDP <=> dUTP. ATP + dUDP <=> ADP + dUTP (R02331, EC 2.7.4.6). Catalysed by nucleoside-diphosphate kinase: ndk.

Reaction sequence 5:
(1) UDP <=> dUDP. Reaction R02018 (nrd1, nrd2, nrd3), as in step 7 of reaction sequence 4.
(2) dUDP <=> dUTP. Reaction R02331 (ndk), as in step 8 of reaction sequence 4.
(3) dUTP => dUMP. dUTP + H2O <=> dUMP + Diphosphate (R02100, EC 3.6.1.23). Catalysed by dUTP diphosphatase: dut (dcmb_427).
(4) dUMP => dTMP. dUMP + 5,10-Methylenetetrahydrofolate <=> Dihydrofolate + dTMP (R02101, EC 2.1.1.45). Catalysed by thymidylate synthase: thyA (dcmb_786). Alternatively: 5,10-Methylenetetrahydrofolate + dUMP + NADPH + H+ <=> Tetrahydrofolate + dTMP + NADP+ (R06613, EC 2.1.1.148). Catalysed by thymidylate synthase (FAD): thyX (dcmb_1343).
(5) dTMP => dTDP. ATP + dTMP <=> ADP + dTDP (R02094, EC 2.7.4.9). Catalysed by dTMP kinase: tmk (dcmb_747).
(6) dTDP <=> dTTP. ATP + dTDP <=> ADP + dTTP (R02093, EC 2.7.4.6). Catalysed by nucleoside-diphosphate kinase: ndk.

Further reactions:
* IMP => Inosine. IMP + H2O <=> Inosine + Orthophosphate (R01126, EC 3.1.3.5). Catalysed by 5'/3'-nucleotidase: surE (dcmb_766).
* AMP => Adenosine. AMP + H2O <=> Adenosine + Orthophosphate (R00183, EC 3.1.3.5). Catalysed by 5'/3'-nucleotidase: surE.
* GMP => Guanosine. GMP + H2O <=> Guanosine + Orthophosphate (R01227, EC 3.1.3.5). Catalysed by 5'/3'-nucleotidase: surE.
* Adenine => Hypoxanthine. Adenine + H2O <=> Hypoxanthine + Ammonia (R01244, EC 3.5.4.2). Catalysed by adenine deaminase: adeC (dcmb_760).
* Hypoxanthine => IMP. IMP + Diphosphate <=> Hypoxanthine + 5-Phospho-alpha-D-ribose 1-diphosphate (R01132, EC 2.4.2.8). Catalysed by hypoxanthine phosphoribosyltransferase: dcmb_717, hpt (dcmb_761).
* dGTP => Deoxyguanosine. dGTP + H2O <=> Deoxyguanosine + Triphosphate (R01856, EC 3.1.5.1). Catalysed by dGTPase: dcmb_1128, dcmb_561.
* dGMP => Deoxyguanosine. dGMP + H2O <=> Deoxyguanosine + Orthophosphate (R01968, EC 3.1.3.5). Catalysed by 5'/3'-nucleotidase: surE.
* Guanine => GMP. GMP + Diphosphate <=> Guanine + 5-Phospho-alpha-D-ribose 1-diphosphate (R01229, EC 2.4.2.8). Catalysed by hypoxanthine phosphoribosyltransferase: dcmb_717, hpt.
* dGMP <=> dGDP. ATP + dGMP <=> ADP + dGDP (R02090, EC 2.7.4.8). Catalysed by guanylate kinase: gmk.
* Uracil => UMP. UMP + Diphosphate <=> Uracil + 5-Phospho-alpha-D-ribose 1-diphosphate (R00966, EC 2.4.2.9). Catalysed by pyrimidine operon attenuation protein / uracil phosphoribosyltransferase: dcmb_1061.
* UMP => Uridine. UMP + H2O <=> Uridine + Orthophosphate (R00963, EC 3.1.3.5). Catalysed by 5'/3'-nucleotidase: surE.
* CMP => Cytidine. CMP + H2O <=> Cytidine + Orthophosphate (R00511, EC 3.1.3.5). Catalysed by 5'/3'-nucleotidase: surE.
* dCMP => dUMP. dCMP + H2O <=> dUMP + Ammonia (R01663, EC 3.5.4.12). Catalysed by dCMP deaminase: dcmb_425.
* dUMP => dUDP. ATP + dUMP <=> ADP + dUDP (R02098, EC 2.7.4.9). Catalysed by dTMP kinase: tmk.
* dUMP => Deoxyuridine. dUMP + H2O <=> Deoxyuridine + Orthophosphate (R02102, EC 3.1.3.5). Catalysed by 5'/3'-nucleotidase: surE.
* dCMP => Deoxycytidine. dCMP + H2O <=> Deoxycytidine + Orthophosphate (R01664, EC 3.1.3.5). Catalysed by 5'/3'-nucleotidase: surE.
* dTMP => Thymidine. dTMP + H2O <=> Thymidine + Orthophosphate (R01569, EC 3.1.3.5). Catalysed by 5'/3'-nucleotidase: surE.
* dTTP => dTMP. dTTP + H2O <=> dTMP + Diphosphate (R11323, EC 3.6.1.9, 3.6.1.-). Catalysed by nucleoside triphosphate diphosphatase: dcmb_1523; nucleoside triphosphate pyrophosphatase: dcmb_1005.
* Xanthine => Xanthosine 5'-phosphate. Xanthosine 5'-phosphate + Diphosphate <=> Xanthine + 5-Phospho-alpha-D-ribose 1-diphosphate (R02142, EC 2.4.2.8). Catalysed by hypoxanthine phosphoribosyltransferase: dcmb_717, hpt.
* Xanthosine 5'-phosphate => Xanthosine. Xanthosine 5'-phosphate + H2O <=> Xanthosine + Orthophosphate (R02719, EC 3.1.3.5). Catalysed by 5'/3'-nucleotidase: surE.
* ATP => AMP. ATP + H2O <=> AMP + Diphosphate (R00087, EC 3.6.1.9). Catalysed by nucleoside triphosphate diphosphatase: dcmb_1523.
* GTP => GMP. GTP + H2O <=> GMP + Diphosphate (R00426, EC 3.6.1.9). Catalysed by nucleoside triphosphate diphosphatase: dcmb_1523.
* UTP => UMP. UTP + H2O <=> UMP + Diphosphate (R00662, EC 3.6.1.9, 3.6.1.-). Catalysed by nucleoside triphosphate diphosphatase: dcmb_1523; nucleoside triphosphate pyrophosphatase: dcmb_1005.
* CTP => CMP. CTP + H2O <=> CMP + Diphosphate (R00515, EC 3.6.1.9, 3.6.1.-). Catalysed by nucleoside triphosphate diphosphatase: dcmb_1523; nucleoside triphosphate pyrophosphatase: dcmb_1005.
* XTP => Xanthosine 5'-phosphate. XTP + H2O <=> Xanthosine 5'-phosphate + Diphosphate (R02720, EC 3.6.1.66). Catalysed by XTP/dITP diphosphohydrolase: dcmb_1088.
* dIDP <=> dITP. ATP + dIDP <=> ADP + dITP (R03530, EC 2.7.4.6). Catalysed by nucleoside-diphosphate kinase: ndk.
* dITP => 2'-Deoxyinosine 5'-phosphate. dITP + H2O <=> 2'-Deoxyinosine 5'-phosphate + Diphosphate (R03531, EC 3.6.1.66). Catalysed by XTP/dITP diphosphohydrolase: dcmb_1088.
* 2'-Deoxyinosine 5'-phosphate => Deoxyinosine. 2'-Deoxyinosine 5'-phosphate + H2O <=> Deoxyinosine + Orthophosphate (R12958, EC 3.1.3.5). Catalysed by 5'/3'-nucleotidase: surE.
* IDP <=> ITP. ATP + IDP <=> ADP + ITP (R00722, EC 2.7.4.6). Catalysed by nucleoside-diphosphate kinase: ndk.
* dAMP <=> dADP. ATP + dAMP <=> ADP + dADP (R01547, EC 2.7.4.3). Catalysed by adenylate kinase: adk.
* dAMP => Deoxyadenosine. dAMP + H2O <=> Deoxyadenosine + Orthophosphate (R02088, EC 3.1.3.5). Catalysed by 5'/3'-nucleotidase: surE.

Name of this pathway: Nucleotide metabolism - Dehalococcoides mccartyi DCMB5
KEGG pathway dmd01232
Class: Pathway map

Modules complete in this genome:
* Adenine ribonucleotide biosynthesis, IMP => ADP,ATP (M00049)
* Guanine ribonucleotide biosynthesis, IMP => GDP,GTP (M00050)
* Pyrimidine ribonucleotide biosynthesis, UMP => UDP/UTP,CDP/CTP (M00052)
